# Inositol phosphate metabolism - Dickeya fangzhongdai ND14b
KEGG pathway ced00562
Organism: Dickeya fangzhongdai ND14b (Prokaryotes > Bacteria > Enterobacteria > Dickeya)
Genes are placed on KEGG's reference pathway by orthology. The organism may not use every step.
Class: Metabolism > Carbohydrate metabolism

Reactions:
- 1D-myo-Inositol 3-phosphate => myo-Inositol. 1D-myo-Inositol 3-phosphate + H2O <=> myo-Inositol + Orthophosphate (R01187, EC 3.1.3.25). Catalysed by myo-inositol-1(or 4)-monophosphatase: LH89_01305, LH89_18520.
- 1-Phosphatidyl-D-myo-inositol => Inositol 1-phosphate. 1-Phosphatidyl-D-myo-inositol + H2O <=> Inositol 1-phosphate + 1,2-Diacyl-sn-glycerol (R03332, EC 3.1.4.3). Catalysed by phospholipase C: LH89_08865.
- Inositol 1-phosphate => myo-Inositol. Inositol 1-phosphate + H2O <=> myo-Inositol + Orthophosphate (R01185, EC 3.1.3.25). Catalysed by myo-inositol-1(or 4)-monophosphatase: LH89_01305, LH89_18520.
- myo-Inositol <=> 2,4,6/3,5-Pentahydroxycyclohexanone. myo-Inositol + NAD+ <=> 2,4,6/3,5-Pentahydroxycyclohexanone + NADH + H+ (R01183, EC 1.1.1.18). Catalysed by myo-inositol 2-dehydrogenase / D-chiro-inositol 1-dehydrogenase: LH89_08465.
- 2,4,6/3,5-Pentahydroxycyclohexanone <=> 3D-3,5/4-Trihydroxycyclohexane-1,2-dione. 2,4,6/3,5-Pentahydroxycyclohexanone <=> 3D-3,5/4-Trihydroxycyclohexane-1,2-dione + H2O (R02782, EC 4.2.1.44). Catalysed by inosose dehydratase: LH89_08435.
- 3D-3,5/4-Trihydroxycyclohexane-1,2-dione => 5-Deoxy-D-glucuronate. 3D-3,5/4-Trihydroxycyclohexane-1,2-dione + H2O <=> 5-Deoxy-D-glucuronate (R08603, EC 3.7.1.22). Catalysed by 3D-(3,5/4)-trihydroxycyclohexane-1,2-dione acylhydrolase (decyclizing): LH89_08500.
- 5-Deoxy-D-glucuronate <=> 2-Deoxy-5-keto-D-gluconic acid (R08503, EC 5.3.1.30). Catalysed by 5-deoxy-glucuronate isomerase: LH89_08430.
- 2-Deoxy-5-keto-D-gluconic acid => 2-Deoxy-5-keto-D-gluconic acid 6-phosphate. 2-Deoxy-5-keto-D-gluconic acid + ATP <=> 2-Deoxy-5-keto-D-gluconic acid 6-phosphate + ADP (R05661, EC 2.7.1.92). Catalysed by 5-dehydro-2-deoxygluconokinase: LH89_08440.
- 3-Oxopropanoate => Acetyl-CoA. 3-Oxopropanoate + CoA + NAD+ <=> Acetyl-CoA + CO2 + NADH + H+ (R00705, EC 1.2.1.18, 1.2.1.27). Catalysed by malonate-semialdehyde dehydrogenase (acetylating) / methylmalonate-semialdehyde dehydrogenase: LH89_08505.
- 3-Oxopropanoate => Acetyl-CoA. 3-Oxopropanoate + CoA + NADP+ <=> Acetyl-CoA + CO2 + NADPH + H+ (R00706, EC 1.2.1.18). Catalysed by malonate-semialdehyde dehydrogenase (acetylating) / methylmalonate-semialdehyde dehydrogenase: LH89_08505.
- Glycerone phosphate => D-Glyceraldehyde 3-phosphate. D-Glyceraldehyde 3-phosphate <=> Glycerone phosphate (R01015, EC 5.3.1.1). Catalysed by triosephosphate isomerase (TIM): LH89_13560.
- myo-Inositol 4-phosphate => myo-Inositol. myo-Inositol 4-phosphate + H2O <=> myo-Inositol + Orthophosphate (R01186, EC 3.1.3.25). Catalysed by myo-inositol-1(or 4)-monophosphatase: LH89_01305, LH89_18520.
- Phytic acid => Inositol 1,2,3,5,6-pentakisphosphate. Phytic acid + H2O <=> Inositol 1,2,3,5,6-pentakisphosphate + Orthophosphate (R03372, EC 3.1.3.26). Catalysed by 4-phytase / acid phosphatase: LH89_12890.
- 1D-chiro-Inositol <=> 1-Keto-D-chiro-inositol. 1D-chiro-Inositol + NAD+ <=> 1-Keto-D-chiro-inositol + NADH + H+ (R09951, EC 1.1.1.369). Catalysed by myo-inositol 2-dehydrogenase / D-chiro-inositol 1-dehydrogenase: LH89_08465.

Compounds on the reference map, across all species:
Acetyl-CoA; D-Glucose 6-phosphate; Glycerone phosphate; D-Glyceraldehyde 3-phosphate; myo-Inositol; D-Glucuronate; 3-Oxopropanoate; D-Tagaturonate; 1,2-Diacyl-sn-glycerol; 2,4,6/3,5-Pentahydroxycyclohexanone; Inositol 1-phosphate; 1-Phosphatidyl-D-myo-inositol; Phytic acid; 1D-myo-Inositol 1,4-bisphosphate; 1D-myo-Inositol 1,3,4-trisphosphate; D-myo-Inositol 1,4,5-trisphosphate; 1D-myo-Inositol 1,3,4,5-tetrakisphosphate; 1-Phosphatidyl-1D-myo-inositol 4-phosphate; 1D-myo-Inositol 1,3,4,5,6-pentakisphosphate; myo-Inositol 4-phosphate; D-Bornesitol; L-Bornesitol; 1D-myo-Inositol 3-phosphate; D-myo-Inositol 1,3-bisphosphate; D-myo-Inositol 3,4-bisphosphate; 3D-3,5/4-Trihydroxycyclohexane-1,2-dione; 1D-myo-Inositol 1,3,4,6-tetrakisphosphate; 1D-myo-Inositol 3,4,5,6-tetrakisphosphate; 1-Phosphatidyl-1D-myo-inositol 3-phosphate; D-myo-Inositol 1,2,4,5,6-pentakisphosphate; Inositol 1,2,3,5,6-pentakisphosphate; 1-Phosphatidyl-D-myo-inositol 4,5-bisphosphate; Phosphatidylinositol-3,4,5-trisphosphate; scyllo-Inositol; 2-Deoxy-5-keto-D-gluconic acid; 2-Deoxy-5-keto-D-gluconic acid 6-phosphate; 1-Diphosinositol pentakisphosphate; 5-PP-InsP5; 1-Phosphatidyl-1D-myo-inositol 3,4-bisphosphate; 1D-myo-Inositol 1,4,5,6-tetrakisphosphate; 1-Phosphatidyl-1D-myo-inositol 3,5-bisphosphate; 1-Phosphatidyl-1D-myo-inositol 5-phosphate; 5-Deoxy-D-glucuronate; CDP-1L-myo-inositol; Bis(1L-myo-inositol)-3,1'-phosphate 1-phosphate; 1D-chiro-Inositol; 1-Keto-D-chiro-inositol; 1D-myo-Inositol 1,5-bis(diphosphate) 2,3,4,6-tetrakisphosphate; 3-Dehydro-scyllo-inosose; 5-Dehydro-L-gluconate

Related pathways:
- Glycolysis / Gluconeogenesis; Citrate cycle (TCA cycle); Pentose and glucuronate interconversions; Glycerophospholipid metabolism
